Phenylalanine metabolism in Helicobacter pylori (strain ATCC 700392 / 26695)
Subsystem of Path2Models BMID000000142407, a genome-scale metabolic model of Helicobacter pylori (strain ATCC 700392 / 26695). It holds 6 reactions and 3 genes.
The model assigns no subsystems; reactions are grouped by the KEGG pathway of their KEGG reaction, so a group may be only a fragment of its pathway. Arrows are two-way because the pipeline did not curate directions.

- 2-oxoglutarate + L-phenylalanine <=> keto-phenylpyruvate + L-glutamate in the intracellular. L-Phenylalanine:2-oxoglutarate aminotransferase (EC 2.6.1.1, 2.6.1.24, 2.6.1.42, 2.6.1.5, 2.6.1.57, 2.6.1.58, 2.6.1.60, 2.6.1.7, 2.6.1.9), encoded by C694_03475. KEGG R00694.
- H2O + D-phenylalanine zwitterion + an oxidized electron acceptor <=> NH4(+) + keto-phenylpyruvate + AH2 in the intracellular. D-phenylalanine:acceptor oxidoreductase (deaminating) (EC 1.4.99.1), encoded by C694_04855. KEGG R01374.
- H(+) + H2O + 2-phenylacetamide <=> H(+) + NH4(+) + phenylacetate in the intracellular. 2-phenylacetamide amidohydrolase (EC 3.5.1.4), encoded by C694_01485. KEGG R02540.
- H2O + NAD(+) + L-phenylalanine <=> H(+) + NADH(2-) + NH4(+) + keto-phenylpyruvate in the intracellular. L-phenylalanine:NAD+ oxidoreductase (deaminating) (EC 1.4.1.20, 1.4.1.9), encoded by C694_03475. KEGG R00688.
- H2O + dioxygen + L-phenylalanine <=> NH4(+) + keto-phenylpyruvate + hydrogen peroxide in the intracellular. L-Phenylalanine:oxygen oxidoreductase (deaminating) (EC 1.4.3.2), encoded by C694_03475. KEGG R00689.
- pyruvate + L-phenylalanine <=> keto-phenylpyruvate + L-alanine zwitterion in the intracellular. L-phenylalanine:pyruvate aminotransferase (EC 2.6.1.58), encoded by C694_03475. KEGG R00692.